Model Exported from COBRA Toolbox (emilpaulitz/PCM): MetaCyc:L-arginine biosynthesis I (via L-ornithine)
Organism: an organism or community that the file does not name
6 reactions and 5 genes.

- H2O, water + 2 Adenosine 5-triphosphate + Glutamine + Bicarbonate => 2 Adenosine 5-diphosphate + Orthophosphate + Glutamate + 2 H+, proton + Carbamoyl phosphate in the chloroplast. CBP synthase (EC 6.3.5.5), encoded by ATShahdara_1G36660 and ATShahdara_3G36900. KEGG R00575.
- L-Arginine + 2 H+, proton + Fumarate => N-(L-Arginino)succinate in the chloroplast. 2-(Nomega-L-arginino)succinate arginine-lyase (fumarate-forming) (reversible) (EC 4.3.2.1), encoded by ATShahdara_5G19190.
- N-(L-Arginino)succinate => L-Arginine + 2 H+, proton + Fumarate in the chloroplast. 2-(Nomega-L-arginino)succinate arginine-lyase (fumarate-forming) (EC 4.3.2.1), encoded by ATShahdara_5G19190.
- L-Ornithine + Carbamoyl phosphate => Orthophosphate + L-Citrulline in the chloroplast. Carbamoyl-phosphate:L-ornithine carbamoyltransferase (EC 2.1.3.3), encoded by ATShahdara_1G67520.
- Orthophosphate + L-Citrulline => L-Ornithine + Carbamoyl phosphate in the chloroplast. Carbamoyl-phosphate:L-ornithine carbamoyltransferase (reversible) (EC 2.1.3.3), encoded by ATShahdara_1G67520.
- Adenosine 5-triphosphate + Aspartate + L-Citrulline => Adenosine 5-monophosphate + Diphosphate, Pyrophosphate + N-(L-Arginino)succinate in the chloroplast. L-Citrulline:L-aspartate ligase (AMP-forming) (EC 6.3.4.5), encoded by ATShahdara_4G31750.